Organism: Saccharomyces cerevisiae
Category: Metabolite Pathway / Metabolic

## Summary
The biosynthesis of cardiolipin (CL) begins in the endoplasmic reticulum. Glycerone phosphate interacts with an NADPH resulting in the release of NADP and glycerol 3-phosphate. Glycerol 3-phosphate reacts with glycerol-3-phosphate O-acyltransferase resulting in the release of 1-acyl-sn-glycerol 3-phosphate (lysophosphatidic acid or LysoPA). The resulting compound reacts with an acyl-CoA via lysophosphatidate acyltransferase, resulting in the release of a phosphatidic acid (PA or 1,2-diacyl-sn-glycerol 3-phosphate). Phosphatidic acid is transported to the mitochondrial outer membrane. Once in, it gets transported into the mitochondrial inner membrane. The phosphatidic acid reacts with cytidine triphosphate through a phosphatidate cytidyltransferase resulting in the release of a CDP-diacylglycerol (CDP-DG). The resulting compound reacts with a glycerol 3-phosphate through a CDP-diacylglycerol-glycerol-3-phosphate 3-phosphatidyltransferase resulting in the release of cytidine monophosphate and phosphatidylglycerophosphate (PGP). PGP reacts with phosphatidylglycerophosphatase GEP4 resulting in the release of phosphatidylglycerol (PG). PG reacts with a CDP-DG through a cardiolipin synthase resulting in the release of CL and cytidine monophosphate. Cardiolipin remodelling begins with the removal of an acyl chain to form 1-monolysocardiolipin (1-MLCL) via the lipase Cld1p. This is followed by the enzyme Taz1p transferring an acyl chain from a phospholipid (e.g. phosphatidylcholine) to reform cardiolipin.

## Proteins
Glycerol-3-phosphate O-acyltransferase 2 (GPT2, P36148); Glycerol-3-phosphate O-acyltransferase 1 (SCT1, P32784); acyl-CoA:lyso-phospholipid acyltransferase (ALE1, Q08548); Probable 1-acyl-sn-glycerol-3-phosphate acyltransferase (SLC1, P33333); Lipase 4 (TGL4, P36165); Lysophosphatidic acid:oleoyl-CoA acyltransferase 1 (LOA1, Q06508); Lipase 5 (TGL5, Q12043); CDP-diacylglycerol--glycerol-3-phosphate 3-phosphatidyltransferase (PGS1, P25578); Phosphatidate cytidylyltransferase, mitochondrial (TAM41, P53230); Phosphatidylglycerophosphatase GEP4, mitochondrial (GEP4, P38812); Protein UPS1, mitochondrial (UPS1, Q05776); Mitochondrial distribution and morphology protein 34 (MDM34, P53083); Phosphatidate cytidylyltransferase (CDS1, P38221); Mitochondrial distribution and morphology protein 35 (MDM35, O60200); Maintenance of mitochondrial morphology protein 1 (MMM1, P41800); Mitochondrial distribution and morphology protein 10 (MDM10, P18409); Mitochondrial distribution and morphology protein 12 (MDM12, Q92328); Cardiolipin synthase (CMP-forming) (CRD1, Q07560); lipase Cldp1 (CENPK1137D_3078, N1P9W4); transacylase Taz1p (CENPK1137D_1833, N1NWI7)

## Metabolites
(2E)-Hexadecenoyl-CoA; 1-MLCL(0:0/16:0/16:0/16:0); 1-palmitoylglycerol 3-phosphate; 2-MLCL(16:0/16:0/16:0/0:0); CDP-DG(16:0/16:0); CDP-DG(16:0/24:1(11Z)); CL(16:0/16:0/16:0/24:1(11Z)); Coenzyme A; Cytidine monophosphate; Cytidine triphosphate; Glycerol 3-phosphate; Glycerone phosphate; Hydrogen Ion; NADP; NADPH; PA(16:0/16:0); PG(16:0/16:0); PGP(16:0/16:0); Palmityl-CoA; Phosphate; Pyrophosphate; Water

## Steps
1. Hydrogen Ion + Glycerone phosphate + NADPH => NADP + Glycerol 3-phosphate
2. (2E)-Hexadecenoyl-CoA + Glycerol 3-phosphate => Coenzyme A + 1-palmitoylglycerol 3-phosphate; catalysed by Glycerol-3-phosphate O-acyltransferase (GPT2, SCT1)
3. Palmityl-CoA + 1-palmitoylglycerol 3-phosphate => Coenzyme A + PA(16:0/16:0); catalysed by oleoyl-CoA: lysophosphatidate acyltransferase (LOA1, ALE1, TGL4, SLC1, TGL5)
4. Transport: PA(16:0/16:0) [Mitochondrial Outer Membrane] => PA(16:0/16:0) [Inner Membrane]; transporter: Ups1/Mdm35p heterodimer (UPS1, MDM35)
5. Transport: PA(16:0/16:0) [Endoplasmic Reticulum] => PA(16:0/16:0) [Mitochondrial Outer Membrane]; transporter: ERMES COMPLEX (MMM1, MDM12, MDM10, MDM34)
6. Cytidine triphosphate + Hydrogen Ion + PA(16:0/16:0) => Pyrophosphate + CDP-DG(16:0/16:0); catalysed by Phosphatidate cytidylyltransferase (CDS1, TAM41); EC 2.7.7.41
7. Glycerol 3-phosphate + CDP-DG(16:0/16:0) => Cytidine monophosphate + PGP(16:0/16:0) + Hydrogen Ion; catalysed by CDP-diacylglycerol--glycerol-3-phosphate 3-phosphatidyltransferase (PGS1); EC 2.7.8.5
8. Water + PGP(16:0/16:0) => PG(16:0/16:0) + Phosphate; catalysed by Phosphatidylglycerophosphatase GEP4, mitochondrial (GEP4); EC 3.1.3.27
9. PG(16:0/16:0) + CDP-DG(16:0/24:1(11Z)) => Cytidine monophosphate + Hydrogen Ion + CL(16:0/16:0/16:0/24:1(11Z)); catalysed by Cardiolipin synthase (CMP-forming) (CRD1); EC 2.7.8.41
10. CL(16:0/16:0/16:0/24:1(11Z)) => CL(16:0/16:0/16:0/24:1(11Z)) (the change is not specified)
11. CL(16:0/16:0/16:0/24:1(11Z)) => 1-MLCL(0:0/16:0/16:0/16:0); catalysed by lipase Cldp1 (CENPK1137D_3078)
12. 1-MLCL(0:0/16:0/16:0/16:0) => 2-MLCL(16:0/16:0/16:0/0:0)
13. 2-MLCL(16:0/16:0/16:0/0:0) => 2-MLCL(16:0/16:0/16:0/0:0) (the change is not specified)
14. 2-MLCL(16:0/16:0/16:0/0:0) => CL(16:0/16:0/16:0/24:1(11Z)); catalysed by transacylase Taz1p (CENPK1137D_1833)

## References
PMID 8196651, PMID 7961476, PMID 15210723, PMID 7476212, PMID 8789261, PMID 9169874, PMID 11544256, PMID 8196765, PMID 24374639, PMID 7608137, PMID 1332308, PMID 8972579, PMID 8203164

Pathway: Cardiolipin Biosynthesis CL(16:0/16:0/16:0/24:1(11Z)) (SMP0011554, PW012412)